Viral life cycle - HIV-1 - Yersinia pseudotuberculosis 1
KEGG pathway ypc03250
Organism: Yersinia pseudotuberculosis 1 (Prokaryotes > Bacteria > Enterobacteria > Yersinia)
The steps and any description are KEGG's general ones. This genome's genes are matched to them by orthology.
Class: Genetic Information Processing > Information processing in viruses

## Genes
  ppiA (BZ23_3354): peptidyl-prolyl cis-trans isomerase A [K03767; EC 5.2.1.8]
